Vitamin B12 metabolism in Escherichia coli P0298942 14
Subsystem of AGORA2 Escherichia coli P0298942 14, a genome-scale metabolic model of Escherichia coli P0298942 14, version 2.01. It holds 20 reactions and 11 genes.

1. adenosylcobinamide-phosphate synthase, EC 6.3.1.10
   adenosyl-cobyric acid + 1-Aminopropan-2-ol + ATP => Adenosyl cobinamide + ADP + H+ + phosphate  (cytosol)
   Genes: 1116150.3.1603.peg

2. Adenosyl cobinamide kinase, EC 2.7.1.156
   Adenosyl cobinamide + ATP => Adenosyl cobinamide phosphate + ADP + H+  (cytosol)
   Genes: ECP029894214_RS12080

3. Adenosyl cobinamide phosphate guanyltransferase, EC 2.7.1.156
   Adenosyl cobinamide phosphate + GTP + H+ => Adenosine-GDP-cobinamide + Diphosphate  (cytosol)
   Genes: 1116150.3.2573_35.peg

4. Adenosylcobalamin 5-phosphate synthase, EC 3.1.3.73
   Adenosine-GDP-cobinamide + N1-(alpha-D-ribosyl)-5,6-dimethylbenzimidazole => Adenosylcobalamin + GMP + H+  (cytosol)
   Genes: 1116150.3.2572_37.peg

5. cob(I)alamin adenosyltransferase, EC 2.5.1.17
   ATP + Cob(I)alamin + H+ <=> Adenosylcobalamin + triphosphate(5-)  (cytosol)

6. Cobinamide adenyltransferase, EC 2.5.1.17
   ATP + Cobinamide + H+ <=> Adenosyl cobinamide + triphosphate(5-)  (cytosol)
   Genes: ECP029894214_RS15610

7. Adenosyl cobinamide kinase (GTP), EC 2.7.1.156
   Adenosyl cobinamide + GTP => Adenosyl cobinamide phosphate + GDP + H+  (cytosol)
   Genes: ECP029894214_RS12080

8. adenosylcobinamide-phosphate synthase, EC 6.3.1.10
   adenosyl-cobyric acid + D-1-Aminopropan-2-ol O-phosphate + ATP => Adenosyl cobinamide phosphate + ADP + H+ + phosphate  (cytosol)
   Genes: 1116150.3.1603.peg

9. precorrin-4 C11-methyltransferase, EC 2.1.1.133
   S-Adenosyl-L-methionine + cobalt-precorrin 4 => S-Adenosyl-L-homocysteine + cobalt-precorrin 5 + H+  (cytosol)

10. S adenosyl L methionine precorrin 1 C methyltransferase
   S-Adenosyl-L-methionine + Precorrin 1 <=> S-Adenosyl-L-homocysteine + dihydrosirohydrochlorin  (cytosol)
   Genes: ECP029894214_RS05360

11. S adenosyl L methionine uroporphyrinogen III C methyltransferase
   S-Adenosyl-L-methionine + Uroporphyrinogen III <=> S-Adenosyl-L-homocysteine + H+ + Precorrin 1  (cytosol)
   Genes: ECP029894214_RS05360

12. sirohydrochlorin dehydrogenase (NAD), EC 1.3.1.76, 2.1.1.107
   dihydrosirohydrochlorin + NAD+ => H+ + NADH + sirohydrochlorin  (cytosol)
   Genes: 1116150.3.4041_1.peg or 1116150.3.4041_1.peg

13. sirohydrochlorin ferrochelatase, EC 2.1.1.107, 1.3.1.76, 4.99.1.4
   Fe2+ + sirohydrochlorin => 3 H+ + Siroheme  (cytosol)
   Genes: ECP029894214_RS05360

14. precorrin-5 C1-methyltransferase, EC 2.1.1.-
   S-Adenosyl-L-methionine + cobalt-precorrin 5 + H2O => Acetaldehyde + S-Adenosyl-L-homocysteine + cobalt-precorrin 6 + H+  (cytosol)

15. Oxygen Independent coproporphyrinogen-III oxidase, EC 1.3.99.22
   2 S-Adenosyl-L-methionine + Coproporphyrinogen III => 2 CO2 + 2 5-Deoxyadenosine + 2 L-methionine + Protoporphyrinogen IX  (cytosol)
   Genes: ECP029894214_RS02875

16. protoporphyrinogen oxidase (anaerobic), EC 1.3.3.4
   3 Fumarate + Protoporphyrinogen IX => Protoporphyrin + 3 Succinate  (cytosol)
   Genes: ECP029894214_RS02935

17. cob(II)yrinic acid a,c-diamide reductase, EC 1.16.8.1
   2 Cob(II)yrinate a,c diamide + NADH => 2 Cob(I)yrinate a,c diamide + H+ + NAD+  (cytosol)

18. cob(I)yrinic acid a,c-diamide adenosyltransferase, EC 2.5.1.17
   ATP + Cob(I)yrinate a,c diamide + H+ => Adenosyl cobyrinate diamide + triphosphate(5-)  (cytosol)
   Genes: 1116150.3.1802_29.peg

19. L threonine kinase, EC 2.7.1.177
   ATP + L-threonine => ADP + H+ + L-Threonine O-3-phosphate  (cytosol)

20. alpha-ribazole 5-phosphate phosphatase, EC 3.1.3.-
   N1-(5-Phospho-alpha-D-ribosyl)-5,6-dimethylbenzimidazole + H2O => phosphate + N1-(alpha-D-ribosyl)-5,6-dimethylbenzimidazole  (cytosol)
   Genes: ECP029894214_RS19010